Pentose phosphate pathway in Saccharomyces cerevisiae S288C
Subsystem of Model Exported from COBRA Toolbox (hongzhonglu/yeast_GEM_multi_omics_analysis), a genome-scale metabolic model of Saccharomyces cerevisiae S288C. It holds 13 reactions and 19 genes.

- D-glucose 6-phosphate <=> D-glucose 1-phosphate in the cytoplasm. phosphoglucomutase, encoded by PGM2 or PGM1.
- alpha-D-ribose 1-phosphate(2-) <=> ribose-5-phosphate in the cytoplasm. phosphopentomutase, encoded by PGM1 or PGM2 or PRM15.
- ATP + ribose-5-phosphate => AMP + H+ + PRPP in the cytoplasm. phosphoribosylpyrophosphate synthetase, encoded by (PRS1 and PRS2) or (PRS1 and PRS3) or (PRS1 and PRS4) or (PRS2 and PRS5) or (PRS4 and PRS5).
- D-ribulose 5-phosphate <=> ribose-5-phosphate in the cytoplasm. ribose-5-phosphate isomerase, encoded by RKI1.
- D-xylulose 5-phosphate + ribose-5-phosphate <=> glyceraldehyde 3-phosphate + sedoheptulose 7-phosphate in the cytoplasm. transketolase 1, encoded by TKL2 or TKL1.
- glyceraldehyde 3-phosphate + sedoheptulose 7-phosphate <=> D-erythrose 4-phosphate + D-fructose 6-phosphate in the cytoplasm. transaldolase, encoded by NQM1 or TAL1.
- D-erythrose 4-phosphate + D-xylulose 5-phosphate <=> D-fructose 6-phosphate + glyceraldehyde 3-phosphate in the cytoplasm. transketolase 2, encoded by TKL2 or TKL1.
- H+ + NADPH + 5-dehydro-D-gluconate => NADP(+) + D-gluconate in the cytoplasm. D-Gluconate:NADP+ 5-oxidoreductase, no gene assigned.
- D-glucose 6-phosphate + NADP(+) => 6-O-phosphono-D-glucono-1,5-lactone + H+ + NADPH in the cytoplasm. glucose 6-phosphate dehydrogenase, encoded by ZWF1.
- 6-O-phosphono-D-glucono-1,5-lactone + H2O => 6-phospho-D-gluconate + H+ in the cytoplasm. 6-phosphogluconolactonase, encoded by SOL4 or SOL3.
- 6-phospho-D-gluconate + NADP(+) => carbon dioxide + D-ribulose 5-phosphate + NADPH in the cytoplasm. phosphogluconate dehydrogenase, encoded by GND2 or GND1.
- D-ribulose 5-phosphate <=> D-xylulose 5-phosphate in the cytoplasm. ribulose 5-phosphate 3-epimerase, encoded by RPE1.
- 6-phospho-D-gluconate + H2O => phosphate + D-gluconate in the cytoplasm. 6-phosphogluconate phosphatase, no gene assigned. metabolites observed in metabolomics data (PR #156) | model.S(610,3928) curated (PR #222)

Genes: SOL4, SOL3, ZWF1, PGM2, PGM1, GND2, GND1, PRM15, PRS1, PRS2, PRS3, PRS4, PRS5, RKI1, RPE1, NQM1, TAL1, TKL2, TKL1